AGORA2 Enterococcus raffinosus NBRC 100492: Plant polysaccharide degradation
Organism: Enterococcus raffinosus NBRC 100492
4 reactions and 3 genes.

reaction | equation | compartment | EC | gene rule | PMID
STYSGH: a-galactosidase (stachyose) | H2O + Stachyose ⇌ D-Galactose + Raffinose | cytosol | 3.2.1.22 | ER1_RS00345 or ER1_RS00125 | -
RAFGH: Raffinose galactohydrolase | H2O + Raffinose → D-Galactose + Sucrose | cytosol | 3.2.1.22 | ER1_RS00125 or ER1_RS00345 | -
RAFH: raffinose hydrolyzing enzyme | H2O + Raffinose → D-Fructose + Melibiose | cytosol | 3.2.1.26 | ER1_RS18365 | -
GALS3: a-galactosidase (melibiose) | H2O + Melibiose → D-Galactose + D-glucose | cytosol | 3.2.1.22 | ER1_RS00125 or ER1_RS00345 | -